Pantothenate and CoA biosynthesis in Blochmannia pennsylvanicus (strain BPEN)
Subsystem of Path2Models BMID000000140698, a genome-scale metabolic model of Blochmannia pennsylvanicus (strain BPEN). It holds 14 reactions and 10 genes.
The model assigns no subsystems; reactions are grouped by the KEGG pathway of their KEGG reaction, so a group may be only a fragment of its pathway. Arrows are two-way because the pipeline did not curate directions.

reaction | equation | compartment | EC | gene rule | PMID
MNXR392_i: pyruvate:pyruvate acetaldehydetransferase (decarboxylating) | H(+) + 2 pyruvate <-> CO(2) + 2-acetyllactate | intracellular | 2.2.1.6, 4.1.3.18 | BPEN_613 or BPEN_614 | -
MNXR3145_i: 2,3-Dihydroxy-3-methylbutanoate:NADP+ oxidoreductase (isomerizing) | H(+) + 2-acetyllactate + NADPH <-> NADP(+) + 2,3-dihydroxy-3-methylbutanoate | intracellular | 1.1.1.86 | BPEN_609 | -
MNXR1535_i: 2,3-Dihydroxy-3-methylbutanoate hydro-lyase | 2,3-dihydroxy-3-methylbutanoate <-> H2O + 3-methyl-2-oxobutanoate | intracellular | 4.2.1.9 | BPEN_611 | -
MNXR32586_i: L-Valine:2-oxoglutarate aminotransferase | 3-methyl-2-oxobutanoate + L-glutamate <-> L-valine zwitterion + 2-oxoglutarate | intracellular | 2.6.1.42, 2.6.1.6 | BPEN_612 | -
MNXR4382_i: N-[(R)-4'-Phosphopantothenoyl]-L-cysteine carboxy-lyase | H(+) + N-[(R)-4-phosphonatopantothenoyl]-L-cysteinate <-> CO(2) + D-pantetheine 4'-phosphate | intracellular | 4.1.1.36 | BPEN_637 | -
MNXR5843_i: ATP:pantothenate 4'-phosphotransferase | H(+) + D-pantetheine 4'-phosphate + ADP <-> pantetheine + ATP | intracellular | 2.7.1.33, 2.7.1.34 | BPEN_191 | -
MNXR4514_i: ATP:pantetheine-4'-phosphate adenylyltransferase | H(+) + ATP + D-pantetheine 4'-phosphate <-> diphosphate(3-) + 3'-dephospho-CoA(2-) | intracellular | 2.7.7.3 | BPEN_634 | -
MNXR1772_i: ATP:dephospho-CoA 3'-phosphotransferase | H(+) + CoA + ADP <-> ATP + 3'-dephospho-CoA(2-) | intracellular | 2.7.1.24 | BPEN_153 | -
MNXR1773_i: Dephospho-CoA nucleotidohydrolase | H2O + 3'-dephospho-CoA(2-) <-> 2 H(+) + AMP + D-pantetheine 4'-phosphate | intracellular | 3.6.1.9 | BPEN_634 | -
MNXR4401_i: (R)-4'-Phosphopantothenate:L-cysteine ligase | H(+) + diphosphate(3-) + AMP + N-[(R)-4-phosphonatopantothenoyl]-L-cysteinate <-> ATP + (R)-4'-phosphopantothenate + L-cysteine zwitterion | intracellular | 6.3.2.5 | BPEN_637 | -
MNXR4400_i: (R)-4'-Phosphopantothenate:L-cysteine ligase | (R)-4'-phosphopantothenate + L-cysteine zwitterion + CTP(3-) <-> H(+) + diphosphate(3-) + CMP + N-[(R)-4-phosphonatopantothenoyl]-L-cysteinate | intracellular | 6.3.2.5 | BPEN_637 | -
MNXR15661_i: ATP:pantothenate 4'-phosphotransferase | H(+) + N-[(R)-4-phosphonatopantothenoyl]-L-cysteinate + ADP <-> ATP + N-[(R)-pantothenoyl]-L-cysteinate | intracellular | 2.7.1.33 | BPEN_191 | -
MNXR4362_i: ATP:pantothenate 4'-phosphotransferase | H(+) + (R)-4'-phosphopantothenate + ADP <-> ATP + (R)-pantothenate | intracellular | 2.7.1.33 | BPEN_191 | -
MNXR35618_i: CoA:apo-[acyl-carrier-protein] pantetheinephosphotransferase | CoA + apo-[acyl-carrier protein] <-> adenosine 3',5'-bisphosphate + holo-[acyl-carrier protein] | intracellular | 2.7.8.-, 2.7.8.7 | BPEN_558 | -